AGORA2 Bacillus cereus HuB2 9: Vitamin A metabolism
Organism: Bacillus cereus HuB2 9
4 reactions and 10 genes.

- NAD+ + All-trans-Retinol ⇌ H+ + NADH + All-trans-Retinal in the cytosol. Retinol Dehydrogenase (All-Trans) (EC 1.1.1.1, 1.1.1.105), encoded by IGI_RS05805 or WP_000643940.1 or WP_000645240.1 or WP_001158487.1 or IGI_RS16075 or IGI_RS14180 or WP_001215030.1. Rhea 21287; KEGG R02124; MetaNetX MNXR103439.
- All-trans-Retinol ⇌ 11-cis-retinol in the cytosol. Retinol Isomerase (11-Cis) (EC 5.2.1.7), encoded by WP_001231042.1. MetaNetX MNXR104002.
- Palmitoyl-CoA (n-C16:0CoA) + 11-cis-retinol ⇌ 11-Cis-Retinyl-Palmitate + CoA in the cytosol. Long-Chain-Alcohol O-Fatty-Acyltransferase (EC 2.3.1.75, 2.3.1.76, 2.3.1.135), encoded by WP_000067215.1 or IGI_RS00920. KEGG R08381.
- Acyl coenzyme A + All-trans-Retinol ⇌ Retinyl Ester + CoA + H+ in the cytosol. Acyl-CoA:retinol O-acyltransferase, encoded by WP_000067215.1 or IGI_RS00920.

Genes: WP_000067215.1, IGI_RS00920, IGI_RS05805, WP_000643940.1, WP_000645240.1, WP_001158487.1, IGI_RS16075, IGI_RS14180, WP_001215030.1, WP_001231042.1